Peroxisome - Streptomyces sp. YIM 121038
KEGG pathway styi04146
Organism: Streptomyces sp. YIM 121038 (Prokaryotes > Bacteria > Actinomycetota > Streptomyces)
The steps and any description are KEGG's general ones. This genome's genes are matched to them by orthology.
Class: Cellular Processes > Transport and catabolism

Peroxisomes are essential organelles that play a key role in redox signalling and lipid homeostasis. They contribute to many crucial metabolic processes such as fatty acid oxidation, biosynthesis of ether lipids and free radical detoxification. The biogenesis of peroxisomes starts with the early peroxins PEX3, PEX16 and PEX19 and proceeds via several steps. The import of membrane proteins into peroxisomes needs PEX19 for recognition, targeting and insertion via docking at PEX3. Matrix proteins in the cytosol are recognized by peroxisomal targeting signals (PTS) and transported to the docking complex at the peroxisomal membrane. Peroxisomes' deficiencies lead to severe and often fatal inherited peroxisomal disorders (PD). PDs are usually classified in two groups. The first group is disorders of peroxisome biogenesis which include Zellweger syndrome, and the second group is single peroxisomal enzyme deficiencies.

Genes
fldA3 (C9F11_33155): (GenBank) E-cinnamoyl-CoA:R-phenyllactate CoA transferase [K01796; EC 5.1.99.4]
C9F11_01305: Long-chain-fatty-acid--CoA ligase FadD15 [K01897; EC 6.2.1.3]
C9F11_11970: Long-chain-fatty-acid--CoA ligase FadD15 [K01897; EC 6.2.1.3]
C9F11_14345: Long-chain-fatty-acid--CoA ligase FadD15 [K01897; EC 6.2.1.3]
C9F11_15135: Long-chain-fatty-acid--CoA ligase FadD15 [K01897; EC 6.2.1.3]
baiB (C9F11_23015): (GenBank) Bile acid-coenzyme A ligase [K01897; EC 6.2.1.3]
C9F11_23925: Long-chain-fatty-acid--CoA ligase FadD15 [K01897; EC 6.2.1.3]
C9F11_32535: Long-chain-fatty-acid--CoA ligase FadD15 [K01897; EC 6.2.1.3]
lcfB6 (C9F11_34175): (GenBank) Long-chain-fatty-acid--CoA ligase [K01897; EC 6.2.1.3]
C9F11_39480: Long-chain-fatty-acid--CoA ligase FadD13 [K01897; EC 6.2.1.3]
nudC (C9F11_26790): (GenBank) NADH pyrophosphatase [K03426; EC 3.6.1.22]
C9F11_05330: Soluble hydrogenase 42 kDa subunit [K00830; EC 2.6.1.44, 2.6.1.45, 2.6.1.51]
C9F11_33210: D-amino acid dehydrogenase small subunit [K00273; EC 1.4.3.3]
icd (C9F11_08265): (GenBank) Isocitrate dehydrogenase [NADP] [K00031; EC 1.1.1.42]
yngG (C9F11_15395): (GenBank) Hydroxymethylglutaryl-CoA lyase YngG [K01640; EC 4.1.3.4]
katA (C9F11_26205): (GenBank) Catalase [K03781; EC 1.11.1.6]
bca1 (C9F11_26915): (GenBank) Bromoperoxidase-catalase [K03781; EC 1.11.1.6]
bca2 (C9F11_31620): (GenBank) Bromoperoxidase-catalase [K03781; EC 1.11.1.6]
C9F11_13220: Copper/zinc superoxide dismutase (SODC) [K04565; EC 1.15.1.1]
sodF1 (C9F11_14750): (GenBank) Superoxide dismutase [Fe-Zn] 1 [K04564; EC 1.15.1.1]
